Pathway: Lysine biosynthesis - Streptomyces sp. CA-256286
KEGG pathway stcz00300
Organism: Streptomyces sp. CA-256286 (Prokaryotes > Bacteria > Actinomycetota > Streptomyces)
Derived from the reference map by orthology, which does not show that the pathway is active here.
Only part of this genome's gene assignments is listed here.
Class: Metabolism > Amino acid metabolism

Reactions
L-Aspartate 4-semialdehyde => (2S,4S)-4-Hydroxy-2,3,4,5-tetrahydrodipicolinate. L-Aspartate 4-semialdehyde + Pyruvate <=> (2S,4S)-4-Hydroxy-2,3,4,5-tetrahydrodipicolinate + H2O (R10147, EC 4.3.3.7). Catalysed by 4-hydroxy-tetrahydrodipicolinate synthase: dapA_1 (JHY03_13730), JHY03_28660, dapA_2 (JHY03_53840).
meso-2,6-Diaminoheptanedioate => L-Lysine. meso-2,6-Diaminoheptanedioate <=> L-Lysine + CO2 (R00451, EC 4.1.1.20). Catalysed by diaminopimelate decarboxylase: lysA_1 (JHY03_00450), lysA_2 (JHY03_04790), lysA_3 (JHY03_49660), JHY03_63610, lysA_4 (JHY03_70260).
2,3,4,5-Tetrahydrodipicolinate => N-Succinyl-2-L-amino-6-oxoheptanedioate. Succinyl-CoA + 2,3,4,5-Tetrahydrodipicolinate + H2O <=> CoA + N-Succinyl-2-L-amino-6-oxoheptanedioate (R04365, EC 2.3.1.117). Catalysed by 2,3,4,5-tetrahydropyridine-2,6-dicarboxylate N-succinyltransferase: dapD (JHY03_13740).
N-Succinyl-2-L-amino-6-oxoheptanedioate <=> N-Succinyl-LL-2,6-diaminoheptanedioate. N-Succinyl-LL-2,6-diaminoheptanedioate + 2-Oxoglutarate <=> N-Succinyl-2-L-amino-6-oxoheptanedioate + L-Glutamate (R04475, EC 2.6.1.17). Catalysed by N-succinyldiaminopimelate aminotransferase: JHY03_31710.
LysW-gamma-L-alpha-aminoadipyl 6-phosphate => LysW-gamma-L-alpha-aminoadipate 6-semialdehyde. LysW-gamma-L-alpha-aminoadipyl 6-phosphate + NADPH + H+ <=> LysW-gamma-L-alpha-aminoadipate 6-semialdehyde + NADP+ + Orthophosphate (R09777, EC 1.2.1.103). Catalysed by [amino group carrier protein]-6-phospho-L-2-aminoadipate/5-phospho-L-glutamate reductase: argC (JHY03_32360).

Modules complete in this genome
Lysine biosynthesis, succinyl-DAP pathway, aspartate => lysine (M00016)
